AGORA2 Staphylococcus aureus M0998: Glycine, serine, alanine, and threonine metabolism
Organism: Staphylococcus aureus M0998
22 reactions and 23 genes.

- L-aspartate + ATP -> 4-Phospho-L-aspartate + ADP in the cytosol. aspartate kinase, irreversible, encoded by 1158705.3.827.peg or 1158705.3.892.peg.
- L-Aspartate 4-semialdehyde + NADP+ + phosphate <-> 4-Phospho-L-aspartate + H+ + NADPH in the cytosol. aspartate-semialdehyde dehydrogenase (EC 1.2.1.11), encoded by 1158705.3.893_2.peg. MetaNetX MNXR832.
- Choline + NAD+ -> betaine aldehyde + H+ + NADH in the cytosol. choline dehydrogenase (EC 1.1.1.-, 1.1.1.1), encoded by U3W_RS14790. Rhea 33054; KEGG R08557; MetaNetX MNXR96697.
- betaine aldehyde + H2O + NAD+ -> glycine betaine + 2 H+ + NADH in the cytosol. betaine-aldehyde dehydrogenase (EC 1.2.1.8), encoded by U3W_RS14795. Rhea 15308; KEGG R02565; MetaNetX MNXR96237.
- betaine aldehyde + H2O + NADP+ -> glycine betaine + 2 H+ + NADPH in the cytosol. betaine-aldehyde dehydrogenase (EC 1.2.1.8), encoded by U3W_RS14795. Rhea 30070; KEGG R02566; MetaNetX MNXR96238.
- H+ + 3-hydroxypyruvate + NADH <-> D-glycerate + NAD+ in the cytosol. glycerate dehydrogenase (EC 1.1.1.29), encoded by U3W_RS13280 or U3W_RS06265. MetaNetX MNXR2769.
- H+ + 3-hydroxypyruvate + NADPH <-> D-glycerate + NADP+ in the cytosol. Glycerate dehydrogenase (NADP) (EC 1.1.1.79, 1.1.1.81), encoded by U3W_RS06265 or U3W_RS13280. MetaNetX MNXR3016.
- L-homoserine + NAD+ <-> L-Aspartate 4-semialdehyde + H+ + NADH in the cytosol. homoserine dehydrogenase (NADH) (EC 1.1.1.3), encoded by 1158705.3.828.peg. MetaNetX MNXR3044.
- L-homoserine + NADP+ <-> L-Aspartate 4-semialdehyde + H+ + NADPH in the cytosol. homoserine dehydrogenase (NADPH) (EC 1.1.1.3), encoded by 1158705.3.828.peg. MetaNetX MNXR3045.
- ATP + L-homoserine -> ADP + H+ + O-phosphonato-L-homoserine(2-) in the cytosol. homoserine kinase (EC 2.7.1.39), encoded by 1158705.3.830_6.peg. Rhea 13988; KEGG R01771; MetaNetX MNXR100737.
- H2O + O-phosphonato-L-homoserine(2-) -> phosphate + L-threonine in the cytosol. Threonine Synthase (EC 4.2.3.1), encoded by 1158705.3.829.peg. KEGG R01466; MetaNetX MNXR104846.
- L-threonine -> Acetaldehyde + Glycine in the cytosol. Threonine aldolase, encoded by 1158705.3.816.peg.
- Glycine + H+ + Lipoylprotein -> S-Aminomethyldihydrolipoylprotein + CO2 in the cytosol. glycine-cleavage complex (EC 1.4.4.2), encoded by U3W_RS09245 or U3W_RS09250. MetaNetX MNXR55549.
- S-Aminomethyldihydrolipoylprotein + 5,6,7,8-Tetrahydrofolate -> Dihydrolipolprotein + 5,10-Methylenetetrahydrofolate + Ammonium in the cytosol. glycine cleavage complex (EC 2.1.2.10), encoded by U3W_RS05770 and U3W_RS09255. MetaNetX MNXR82977.
- Dihydrolipolprotein + NAD+ -> H+ + Lipoylprotein + NADH in the cytosol. glycine-cleavage complex (EC 1.8.1.4), encoded by (U3W_RS05770 and unknown gene) or (U3W_RS09245 and U3W_RS05770 and U3W_RS09250). MetaNetX MNXR2572.
- L-serine + 5,6,7,8-Tetrahydrofolate <-> Glycine + H2O + 5,10-Methylenetetrahydrofolate in the cytosol. Glycine Hydroxymethyltransferase, Reversible (EC 2.1.2.1), encoded by 1158705.3.1629.peg. Rhea 15484; KEGG R00945; MetaNetX MNXR100142.
- Acetyl-CoA + Glycine -> L-2-amino-3-oxobutanoic acid + CoA in the cytosol. glycine C-acetyltransferase irreversible, encoded by 1158705.3.72_4.peg.
- NAD+ + L-threonine -> L-2-amino-3-oxobutanoic acid + H+ + NADH in the cytosol. L-threonine dehydrogenase (EC 1.1.1.103), encoded by 1158705.3.75.peg. MetaNetX MNXR69968.
- L-threonine -> 2-Oxobutanoate + Ammonium in the cytosol. L-Threonine Deaminase (EC 4.3.1.19), encoded by 1158705.3.1574_3.peg or 1158705.3.936_2.peg. KEGG R00996; MetaNetX MNXR104714.
- 3-Phospho-D-glycerate + NAD+ <-> 3-phosphonatooxypyruvate(3-) + H+ + NADH in the cytosol. 3-Phospho-D-glycerateNAD+ 2-oxidoreductase (EC 1.1.1.95), encoded by U3W_RS10155. MetaNetX MNXR4184.
- 3-phosphonatooxypyruvate(3-) + L-glutamate -> 2-Oxoglutarate + O-Phospho-L-serine in the cytosol. Phosphoserine Transaminase (EC 2.6.1.52), encoded by 1158705.3.1219_3.peg. Rhea 14332; KEGG R04173; MetaNetX MNXR103225.
- H2O + O-Phospho-L-serine -> phosphate + L-serine in the cytosol. Phosphoserine Phosphatase (L-Serine) (EC 3.1.3.3), encoded by 1158705.3.1221_4.peg. Rhea 21211; KEGG R00582; MetaNetX MNXR103260.

Genes: 1158705.3.893_2.peg, 1158705.3.827.peg, 1158705.3.892.peg, U3W_RS14795, U3W_RS14790, U3W_RS09245, U3W_RS09250, U3W_RS05770, U3W_RS09255, 1158705.3.1629.peg, 1158705.3.72_4.peg, U3W_RS13280, U3W_RS06265, 1158705.3.828.peg, 1158705.3.830_6.peg, U3W_RS10155, 1158705.3.1219_3.peg, 1158705.3.1221_4.peg, 1158705.3.816.peg, 1158705.3.75.peg, 1158705.3.1574_3.peg, 1158705.3.936_2.peg, 1158705.3.829.peg